# Metabolic pathways - Nitrospirillum viridazoti (part 7 of 9)
KEGG pathway nao01100
Organism: Nitrospirillum viridazoti (Prokaryotes > Bacteria > Alphaproteobacteria > Nitrospirillum)
Projected from a reference pathway through KEGG orthologs, so not all of it need apply to this organism.

## Further reactions
  4-Hydroxy-3-methoxyphenyl-beta-hydroxypropanoyl-CoA <=> 4-Hydroxy-3-methoxy-benzaldehyde. 4-Hydroxy-3-methoxyphenyl-beta-hydroxypropanoyl-CoA <=> 4-Hydroxy-3-methoxy-benzaldehyde + Acetyl-CoA (R05773, EC 4.1.2.61). Catalysed by feruloyl-CoA hydratase/lyase: Y958_22070, Y958_28945, Y958_29935.
  4-Hydroxy-3-methoxy-benzaldehyde <=> Vanillate. 4-Hydroxy-3-methoxy-benzaldehyde + NAD+ + H2O <=> Vanillate + NADH + H+ (R05699, EC 1.2.1.67). Catalysed by vanillin dehydrogenase: Y958_22065.
  Ferulate <=> Feruloyl-CoA. Ferulate + CoA + ATP <=> Feruloyl-CoA + Products of ATP breakdown (R05744, EC 6.2.1.34). Catalysed by trans-feruloyl-CoA synthase: Y958_25515, Y958_29940.
  4-Coumaryl alcohol <=> p-Hydroxyphenyl lignin (R04007, EC 1.11.1.21). Catalysed by catalase-peroxidase: katG.
  Coniferyl alcohol <=> Guaiacyl lignin (R02596, EC 1.11.1.21). Catalysed by catalase-peroxidase: katG.
  Sinapyl alcohol <=> Syringyl lignin (R03919, EC 1.11.1.21). Catalysed by catalase-peroxidase: katG.
  Itaconate <=> Itaconyl-CoA. ATP + Itaconate + CoA <=> ADP + Orthophosphate + Itaconyl-CoA (R02404, EC 6.2.1.5). Catalysed by succinyl-CoA synthetase alpha subunit: Y958_10820; succinyl-CoA synthetase beta subunit: Y958_10825.
  Itaconate <=> Itaconyl-CoA. Succinyl-CoA + Itaconate <=> Succinate + Itaconyl-CoA (R02407, EC 2.8.3.-). Catalysed by itaconate CoA-transferase: Y958_19905.
  Glycerone phosphate <=> Methylglyoxal. Glycerone phosphate <=> Methylglyoxal + Orthophosphate (R01016, EC 4.2.3.3). Catalysed by methylglyoxal synthase: Y958_28170.
  2-Deoxy-5-keto-D-gluconic acid 6-phosphate <=> 2-Deoxy-5-keto-D-gluconic acid. 2-Deoxy-5-keto-D-gluconic acid + ATP <=> 2-Deoxy-5-keto-D-gluconic acid 6-phosphate + ADP (R05661, EC 2.7.1.92). Catalysed by 5-dehydro-2-deoxygluconokinase: iolC (Y958_30110).
  D-Fructose 6-phosphate <=> D-Fructose 1,6-bisphosphate. Diphosphate + D-Fructose 6-phosphate <=> Orthophosphate + D-Fructose 1,6-bisphosphate (R00764, EC 2.7.1.90). Catalysed by ATP-dependent phosphofructokinase / diphosphate-dependent phosphofructokinase: Y958_09775.
  GTP <=> GMP. GTP + H2O <=> GMP + Diphosphate (R00426, EC 3.6.1.9). Catalysed by nucleoside triphosphate diphosphatase: Y958_07735.
  GTP <=> Guanosine 3'-diphosphate 5'-triphosphate. ATP + GTP <=> AMP + Guanosine 3'-diphosphate 5'-triphosphate (R00429, EC 2.7.6.5). Catalysed by GTP diphosphokinase / guanosine-3',5'-bis(diphosphate) 3'-diphosphatase: Y958_06985.
  Guanosine 3'-diphosphate 5'-triphosphate <=> Guanosine 3',5'-bis(diphosphate). Guanosine 3'-diphosphate 5'-triphosphate + H2O <=> Guanosine 3',5'-bis(diphosphate) + Orthophosphate (R03409, EC 3.6.1.11, 3.6.1.40). Catalysed by exopolyphosphatase / guanosine-5'-triphosphate,3'-diphosphate pyrophosphatase: Y958_04595, Y958_16940.
  Guanosine 3',5'-bis(diphosphate) <=> GDP. Guanosine 3',5'-bis(diphosphate) + H2O <=> GDP + Diphosphate (R00336, EC 3.1.7.2). Catalysed by GTP diphosphokinase / guanosine-3',5'-bis(diphosphate) 3'-diphosphatase: Y958_06985.
  GDP <=> GTP. GTP + Pyruvate <=> GDP + Phosphoenolpyruvate (R00430, EC 2.7.1.40). Catalysed by pyruvate kinase: pyk.
  GTP <=> 3',5'-Cyclic GMP. GTP <=> 3',5'-Cyclic GMP + Diphosphate (R00434, EC 4.6.1.1). Catalysed by adenylate cyclase: Y958_02320.
  Guanine <=> GMP. GMP + Diphosphate <=> Guanine + 5-Phospho-alpha-D-ribose 1-diphosphate (R01229, EC 2.4.2.22). Catalysed by xanthine phosphoribosyltransferase: Y958_13040.
  Xanthine <=> Xanthosine 5'-phosphate. Xanthosine 5'-phosphate + Diphosphate <=> Xanthine + 5-Phospho-alpha-D-ribose 1-diphosphate (R02142, EC 2.4.2.22). Catalysed by xanthine phosphoribosyltransferase: Y958_13040.
  Xanthosine 5'-phosphate <=> Xanthosine. Xanthosine 5'-phosphate + H2O <=> Xanthosine + Orthophosphate (R02719, EC 3.1.3.5). Catalysed by 5'/3'-nucleotidase: Y958_08875, Y958_17595.
  dGTP <=> dGMP. dGTP + H2O <=> dGMP + Diphosphate (R01855, EC 3.6.1.-). Catalysed by XTP/dITP diphosphohydrolase: rdgB (Y958_13215).
  dGTP <=> Deoxyguanosine. dGTP + H2O <=> Deoxyguanosine + Triphosphate (R01856, EC 3.1.5.1). Catalysed by dGTPase: Y958_18160, Y958_29820.
  Deoxyguanosine <=> dGMP. dGMP + H2O <=> Deoxyguanosine + Orthophosphate (R01968, EC 3.1.3.5, 3.1.3.89). Catalysed by 5'/3'-nucleotidase: Y958_08875, Y958_17595; 5'-nucleotidase: Y958_17460.
  Dihydrofolate <=> Folate. Dihydrofolate + NAD+ <=> Folate + NADH + H+ (R02235, EC 1.5.1.3). Catalysed by dihydrofolate reductase: Y958_10385.
  Folate <=> Tetrahydrofolate. Tetrahydrofolate + 2 NAD+ <=> Folate + 2 NADH + 2 H+ (R00937, EC 1.5.1.3). Catalysed by dihydrofolate reductase: Y958_10385.
  Tetrahydrofolate <=> 10-Formyltetrahydrofolate. 10-Formyltetrahydrofolate + H2O <=> Formate + Tetrahydrofolate (R00944, EC 3.5.1.10). Catalysed by formyltetrahydrofolate deformylase: purU (Y958_25365).
  Folinic acid <=> 5,10-Methenyltetrahydrofolate. ATP + Folinic acid + H+ <=> ADP + Orthophosphate + 5,10-Methenyltetrahydrofolate (R02301, EC 6.3.3.2). Catalysed by 5-formyltetrahydrofolate cyclo-ligase: Y958_09540.
  Tetrahydrofolate <=> 10-Formyltetrahydrofolate. L-Methionyl-tRNA + 10-Formyltetrahydrofolate <=> Tetrahydrofolate + N-Formylmethionyl-tRNA (R03940, EC 2.1.2.9). Catalysed by methionyl-tRNA formyltransferase: Y958_01865.
  Tetrahydrofolate <=> 5,10-Methenyltetrahydrofolate. 5'-Phosphoribosylglycinamide + 5,10-Methenyltetrahydrofolate + H2O <=> 5'-Phosphoribosyl-N-formylglycinamide + Tetrahydrofolate (R04326, EC 2.1.2.2). Catalysed by phosphoribosylglycinamide formyltransferase 1: Y958_16880.
  Folate <=> Tetrahydrofolate. Tetrahydrofolate + 2 NADP+ <=> Folate + 2 NADPH + 2 H+ (R00940, EC 1.5.1.3). Catalysed by dihydrofolate reductase: Y958_10385.
  Dihydrofolate <=> Folate. Dihydrofolate + NADP+ <=> Folate + NADPH + H+ (R02236, EC 1.5.1.3). Catalysed by dihydrofolate reductase: Y958_10385.
  L-Methionine <=> Methanethiol. O-Acetyl-L-homoserine + Methanethiol <=> L-Methionine + Acetate (R00651, EC 2.5.1.49). Catalysed by O-acetylhomoserine (thiol)-lyase: Y958_06345.
  Thiosulfate <=> Sulfite. Thiosulfate + Cyanide ion <=> Sulfite + Thiocyanate (R01931, EC 2.8.1.1). Catalysed by thiosulfate/3-mercaptopyruvate sulfurtransferase: Y958_19240.
  AMP <=> Adenine. AMP + H2O <=> Adenine + D-Ribose 5-phosphate (R00182, EC 3.2.2.4). Catalysed by AMP nucleosidase: Y958_10965.
  AMP <=> Adenine. AMP + Diphosphate <=> Adenine + 5-Phospho-alpha-D-ribose 1-diphosphate (R00190, EC 2.4.2.7). Catalysed by adenine phosphoribosyltransferase: Y958_08590.
  ATP <=> AMP. ATP + H2O <=> AMP + Diphosphate (R00087, EC 3.6.1.9). Catalysed by nucleoside triphosphate diphosphatase: Y958_07735.
  ATP <=> 3',5'-Cyclic AMP. ATP <=> 3',5'-Cyclic AMP + Diphosphate (R00089, EC 4.6.1.1). Catalysed by adenylate cyclase: Y958_02320.
  3',5'-Cyclic AMP <=> AMP. 3',5'-Cyclic AMP + H2O <=> AMP (R00191, EC 3.1.4.53). Catalysed by 3',5'-cyclic-AMP phosphodiesterase: Y958_17400.
  dATP <=> dADP. dATP + Pyruvate <=> dADP + Phosphoenolpyruvate (R01138, EC 2.7.1.40). Catalysed by pyruvate kinase: pyk.
  dADP <=> dAMP. ATP + dAMP <=> ADP + dADP (R01547, EC 2.7.4.3). Catalysed by adenylate kinase: Y958_09125.
  dAMP <=> Deoxyadenosine. dAMP + H2O <=> Deoxyadenosine + Orthophosphate (R02088, EC 3.1.3.5, 3.1.3.89). Catalysed by 5'/3'-nucleotidase: Y958_08875, Y958_17595; 5'-nucleotidase: Y958_17460.
  Deoxyadenosine <=> Deoxyinosine. Deoxyadenosine + H2O <=> Deoxyinosine + Ammonia (R02556, EC 3.5.4.4). Catalysed by adenosine deaminase: Y958_22275.
  Methanesulfonic acid <=> Sulfite. Methanesulfonic acid + Reduced FMN + Oxygen <=> FMN + Sulfite + H2O + Formaldehyde (R10206, EC 1.14.14.34, 1.14.14.5). Catalysed by FMN reductase: Y958_05195; alkanesulfonate monooxygenase: Y958_18760, ssuD (Y958_25770).
  L-Methionine <=> L-Methionine S-oxide. L-Methionine + Thioredoxin disulfide + H2O <=> L-Methionine S-oxide + Thioredoxin (R02025, EC 1.8.4.14). Catalysed by L-methionine (R)-S-oxide reductase: Y958_28595.
  Cob(I)yrinate a,c diamide <=> Adenosyl cobyrinate a,c diamide. Cob(I)yrinate a,c diamide + ATP <=> Adenosyl cobyrinate a,c diamide + Triphosphate (R05220, EC 2.5.1.17). Catalysed by cob(I)alamin adenosyltransferase: Y958_02415; cob(I)alamin adenosyltransferase: cobO.
  1-(5'-Phosphoribosyl)-5-amino-4-imidazolecarboxamide <=> 5-Amino-4-imidazolecarboxyamide. 1-(5'-Phosphoribosyl)-5-amino-4-imidazolecarboxamide + Diphosphate <=> 5-Amino-4-imidazolecarboxyamide + 5-Phospho-alpha-D-ribose 1-diphosphate (R04378, EC 2.4.2.7). Catalysed by adenine phosphoribosyltransferase: Y958_08590.
  Hypoxanthine <=> Adenine. Adenine + H2O <=> Hypoxanthine + Ammonia (R01244, EC 3.5.4.2). Catalysed by adenine deaminase: Y958_05135, Y958_28475.
  Dimethylallyl diphosphate <=> tRNA containing 6-isopentenyladenosine. Dimethylallyl diphosphate + tRNA adenine <=> Diphosphate + tRNA containing 6-isopentenyladenosine (R01122, EC 2.5.1.75). Catalysed by tRNA dimethylallyltransferase: Y958_03400.
  3-Methyl-2-oxobutanoic acid <=> L-Valine. L-Valine + H2O + NAD+ <=> 3-Methyl-2-oxobutanoic acid + Ammonia + NADH + H+ (R01434, EC 1.4.1.9). Catalysed by leucine dehydrogenase: Y958_04215.
  3-Methyl-2-oxobutanoic acid <=> [Dihydrolipoyllysine-residue (2-methylpropanoyl)transferase] S-(2-methylpropanoyl)dihydrolipoyllysine. 3-Methyl-2-oxobutanoic acid + Enzyme N6-(lipoyl)lysine <=> [Dihydrolipoyllysine-residue (2-methylpropanoyl)transferase] S-(2-methylpropanoyl)dihydrolipoyllysine + CO2 (R01701, EC 1.2.4.4). Catalysed by 2-oxoisovalerate dehydrogenase E1 component subunit alpha: Y958_27320; 2-oxoisovalerate dehydrogenase E1 component subunit beta: Y958_27315.
  2-Oxobutanoate <=> 2-(alpha-Hydroxypropyl)thiamine diphosphate. 2-Oxobutanoate + Thiamin diphosphate <=> 2-(alpha-Hydroxypropyl)thiamine diphosphate + CO2 (R10996, EC 1.2.4.4). Catalysed by 2-oxoisovalerate dehydrogenase E1 component subunit alpha: Y958_27320; 2-oxoisovalerate dehydrogenase E1 component subunit beta: Y958_27315.
  2-(alpha-Hydroxypropyl)thiamine diphosphate <=> Enzyme N6-(S-propyldihydrolipoyl)lysine. 2-(alpha-Hydroxypropyl)thiamine diphosphate + Enzyme N6-(lipoyl)lysine <=> Enzyme N6-(S-propyldihydrolipoyl)lysine + Thiamin diphosphate (R10997, EC 1.2.4.4). Catalysed by 2-oxoisovalerate dehydrogenase E1 component subunit alpha: Y958_27320; 2-oxoisovalerate dehydrogenase E1 component subunit beta: Y958_27315.
  (S)-3-Methyl-2-oxopentanoic acid <=> L-Isoleucine. L-Isoleucine + NAD+ + H2O <=> (S)-3-Methyl-2-oxopentanoic acid + Ammonia + NADH + H+ (R02196, EC 1.4.1.9). Catalysed by leucine dehydrogenase: Y958_04215.
  (S)-3-Methyl-2-oxopentanoic acid <=> [Dihydrolipoyllysine-residue (2-methylpropanoyl)transferase] S-(2-methylbutanoyl)dihydrolipoyllysine. (S)-3-Methyl-2-oxopentanoic acid + Enzyme N6-(lipoyl)lysine <=> [Dihydrolipoyllysine-residue (2-methylpropanoyl)transferase] S-(2-methylbutanoyl)dihydrolipoyllysine + CO2 (R04225, EC 1.2.4.4). Catalysed by 2-oxoisovalerate dehydrogenase E1 component subunit alpha: Y958_27320; 2-oxoisovalerate dehydrogenase E1 component subunit beta: Y958_27315.
  (S)-2-Methylbutanoyl-CoA <=> [Dihydrolipoyllysine-residue (2-methylpropanoyl)transferase] S-(2-methylbutanoyl)dihydrolipoyllysine. (S)-2-Methylbutanoyl-CoA + Enzyme N6-(dihydrolipoyl)lysine <=> CoA + [Dihydrolipoyllysine-residue (2-methylpropanoyl)transferase] S-(2-methylbutanoyl)dihydrolipoyllysine (R03174, EC 2.3.1.168). Catalysed by 2-oxoisovalerate dehydrogenase E2 component (dihydrolipoyl transacylase): Y958_27310.
  D-Fructose <=> D-Fructose 6-phosphate. ATP + D-Fructose <=> ADP + D-Fructose 6-phosphate (R00760, EC 2.7.1.4). Catalysed by fructokinase: Y958_05875, Y958_28835, Y958_28860, Y958_30060.
  D-Fructose 1-phosphate <=> Glycerone phosphate. D-Fructose 1-phosphate <=> Glycerone phosphate + D-Glyceraldehyde (R02568, EC 4.1.2.13). Catalysed by fructose-bisphosphate aldolase, class II: Y958_13950; fructose-bisphosphate aldolase, class I: Y958_09580.
  D-Fructose 1-phosphate <=> D-Fructose 1,6-bisphosphate. ATP + D-Fructose 1-phosphate <=> ADP + D-Fructose 1,6-bisphosphate (R13203, EC 2.7.1.56). Catalysed by 1-phosphofructokinase: pfkB (Y958_14965).
  D-Mannose <=> D-Mannose 6-phosphate. Protein N(pi)-phospho-L-histidine + D-Mannose <=> Protein histidine + D-Mannose 6-phosphate (R02630, EC 2.7.1.191). Catalysed by mannose PTS system EIIA component: Y958_13265.
  D-Fructose <=> D-Fructose 1-phosphate. Protein N(pi)-phospho-L-histidine + D-Fructose <=> Protein histidine + D-Fructose 1-phosphate (R03232, EC 2.7.1.202). Catalysed by fructose PTS system EIIBC or EIIC component: Y958_14960.
  alpha-D-Glucose <=> beta-D-Glucose (R01602, EC 5.1.3.3). Catalysed by aldose 1-epimerase: Y958_17445, Y958_31155.
  beta-D-Glucose <=> beta-D-Glucose 6-phosphate. ATP + beta-D-Glucose <=> ADP + beta-D-Glucose 6-phosphate (R01600, EC 2.7.1.2). Catalysed by glucokinase: Y958_09835.
  alpha-D-Glucose <=> Dextrin. Dextrin + H2O <=> D-Glucose + Dextrin (R01791, EC 3.2.1.3). Catalysed by glucoamylase: Y958_27450.
  CTP <=> CMP. CTP + H2O <=> CMP + Diphosphate (R00515, EC 3.6.1.9, 3.6.1.-). Catalysed by nucleoside triphosphate diphosphatase: Y958_07735; nucleoside triphosphate pyrophosphatase: Y958_00200, maf (Y958_17025).
  CMP <=> Cytidine. CMP + H2O <=> Cytidine + Orthophosphate (R00511, EC 3.1.3.5, 3.1.3.-). Catalysed by 5'/3'-nucleotidase: Y958_08875, Y958_17595; pyrimidine 5'-nucleotidase: Y958_22625.
  Cytidine <=> Uridine. Cytidine + H2O <=> Uridine + Ammonia (R01878, EC 3.5.4.5). Catalysed by cytidine deaminase: cdd (Y958_01975).
  Uracil <=> Pseudouridine 5'-phosphate. Uracil + D-Ribose 5-phosphate <=> Pseudouridine 5'-phosphate + H2O (R01055, EC 4.2.1.70). Catalysed by pseudouridylate synthase: Y958_03975, Y958_05730.
  CDP <=> CMP. ATP + CMP <=> ADP + CDP (R00512, EC 2.7.4.25). Catalysed by CMP/dCMP kinase: Y958_12565.
  dCTP <=> dUTP. dCTP + H2O <=> dUTP + Ammonia (R02325, EC 3.5.4.13). Catalysed by dCTP deaminase: Y958_20785.
  dUDP <=> dUMP. ATP + dUMP <=> ADP + dUDP (R02098, EC 2.7.4.9). Catalysed by dTMP kinase: Y958_17910.
  L-Lysine <=> (3S)-3,6-Diaminohexanoate (R00461, EC 5.4.3.2). Catalysed by lysine 2,3-aminomutase: Y958_00695.
  D-Lysine <=> 6-Amino-2-oxohexanoate. D-Lysine + 2-Oxo acid <=> 6-Amino-2-oxohexanoate + D-Amino acid (R02851, EC 2.6.1.21). Catalysed by D-alanine transaminase: Y958_07795.
  L-Serine <=> D-Serine (R00589, EC 5.1.1.10). Catalysed by amino-acid racemase: Y958_20930.
  L-Serine <=> Dehydroalanine. L-Serine <=> Dehydroalanine + H2O (R00590, EC 4.3.1.17). Catalysed by L-serine dehydratase: Y958_27675.
  L-Serine <=> L-Cysteine. L-Serine + Hydrogen sulfide <=> L-Cysteine + H2O (R00891, EC 4.2.1.22). Catalysed by cystathionine beta-synthase: Y958_10375.
  L-Serine <=> 5,10-Methylenetetrahydromethanopterin. L-Serine + 5,6,7,8-Tetrahydromethanopterin <=> 5,10-Methylenetetrahydromethanopterin + Glycine + H2O (R09099, EC 2.1.2.1). Catalysed by glycine hydroxymethyltransferase: glyA.
  N-Acetyl-D-glucosamine <=> N-Acetyl-alpha-D-glucosamine 1-phosphate. N-Acetyl-D-glucosamine + ATP <=> N-Acetyl-alpha-D-glucosamine 1-phosphate + ADP (R08968, EC 2.7.1.162, 2.7.1.-). Catalysed by N-acetylmuramate 1-kinase: Y958_13370.
  Chitobiose <=> N-Acetyl-D-glucosamine. Chitobiose + H2O <=> 2 N-Acetyl-D-glucosamine (R00022, EC 3.2.1.52). Catalysed by beta-N-acetylhexosaminidase: Y958_02550, Y958_18145; hexosaminidase: Y958_02575, Y958_30015.
  Uroporphyrinogen I <=> Coproporphyrinogen I. Uroporphyrinogen I <=> Coproporphyrinogen I + 4 CO2 (R04972, EC 4.1.1.37). Catalysed by uroporphyrinogen decarboxylase: Y958_00190.
  Heme <=> Heme O. Heme + H2O + trans,trans-Farnesyl diphosphate <=> Heme O + Diphosphate (R07411, EC 2.5.1.141). Catalysed by heme o synthase: Y958_10670.
  Heme O <=> Heme A. Heme O + H2O + 2 Acceptor <=> Heme A + 2 Reduced acceptor (R07412, EC 1.17.99.9). Catalysed by heme a synthase: Y958_12355.
  Hydroxyproline <=> L-1-Pyrroline-3-hydroxy-5-carboxylate. Hydroxyproline + NAD+ <=> L-1-Pyrroline-3-hydroxy-5-carboxylate + NADH + H+ (R03291, EC 1.5.1.2). Catalysed by pyrroline-5-carboxylate reductase: Y958_03210.
  Hydroxyproline <=> L-1-Pyrroline-3-hydroxy-5-carboxylate. Hydroxyproline + NADP+ <=> L-1-Pyrroline-3-hydroxy-5-carboxylate + NADPH + H+ (R03293, EC 1.5.1.2). Catalysed by pyrroline-5-carboxylate reductase: Y958_03210.
  UMP <=> UTP. UTP + H2O <=> UMP + Diphosphate (R00662, EC 3.6.1.9, 3.6.1.-). Catalysed by nucleoside triphosphate diphosphatase: Y958_07735; nucleoside triphosphate pyrophosphatase: Y958_00200, maf.
  UMP <=> Uridine. UMP + H2O <=> Uridine + Orthophosphate (R00963, EC 3.1.3.5, 3.1.3.-). Catalysed by 5'/3'-nucleotidase: Y958_08875, Y958_17595; pyrimidine 5'-nucleotidase: Y958_22625.
  UMP <=> Uracil. UMP + Diphosphate <=> Uracil + 5-Phospho-alpha-D-ribose 1-diphosphate (R00966, EC 2.4.2.9). Catalysed by uracil phosphoribosyltransferase: Y958_12760.
  Riboflavin <=> FMN. FMN + H2O <=> Riboflavin + Orthophosphate (R00548, EC 3.1.3.2). Catalysed by 4-phytase / acid phosphatase: Y958_04115, Y958_13160, Y958_24860.
  Thiamin diphosphate <=> Thiamin triphosphate. Thiamin diphosphate + ADP <=> Thiamin triphosphate + AMP (R11319, EC 2.7.4.3). Catalysed by adenylate kinase: Y958_09125.
  1-Phosphatidyl-D-myo-inositol <=> Inositol 1-phosphate. 1-Phosphatidyl-D-myo-inositol + H2O <=> Inositol 1-phosphate + 1,2-Diacyl-sn-glycerol (R03332, EC 3.1.4.3). Catalysed by phospholipase C: Y958_24855, Y958_30170.
  Inositol 1-phosphate <=> myo-Inositol. Inositol 1-phosphate + H2O <=> myo-Inositol + Orthophosphate (R01185, EC 3.1.3.25). Catalysed by myo-inositol-1(or 4)-monophosphatase: Y958_09655.
  myo-Inositol <=> 2,4,6/3,5-Pentahydroxycyclohexanone. myo-Inositol + NAD+ <=> 2,4,6/3,5-Pentahydroxycyclohexanone + NADH + H+ (R01183, EC 1.1.1.18). Catalysed by myo-inositol 2-dehydrogenase / D-chiro-inositol 1-dehydrogenase: iolG (Y958_30120).
  2,4,6/3,5-Pentahydroxycyclohexanone <=> 3D-3,5/4-Trihydroxycyclohexane-1,2-dione. 2,4,6/3,5-Pentahydroxycyclohexanone <=> 3D-3,5/4-Trihydroxycyclohexane-1,2-dione + H2O (R02782, EC 4.2.1.44). Catalysed by inosose dehydratase: iolE (Y958_30100).
  3D-3,5/4-Trihydroxycyclohexane-1,2-dione <=> 5-Deoxy-D-glucuronate. 3D-3,5/4-Trihydroxycyclohexane-1,2-dione + H2O <=> 5-Deoxy-D-glucuronate (R08603, EC 3.7.1.22). Catalysed by 3D-(3,5/4)-trihydroxycyclohexane-1,2-dione acylhydrolase (decyclizing): iolD (Y958_30105).
  5-Deoxy-D-glucuronate <=> 2-Deoxy-5-keto-D-gluconic acid (R08503, EC 5.3.1.30). Catalysed by 5-deoxy-glucuronate isomerase: iolB (Y958_30095).
  Menaquinone <=> Menaquinol. Menaquinone + H+ + NADH <=> Menaquinol + NAD+ (R02964, EC 1.6.5.2). Catalysed by NAD(P)H dehydrogenase (quinone): Y958_02585, Y958_04705; NAD(P)H dehydrogenase (quinone): wrbA (Y958_03555), Y958_05745, wrbA (Y958_17535), wrbA (Y958_23520).
  4-Hydroxybenzoate <=> 4-Hydroxybenzaldehyde. 4-Hydroxybenzaldehyde + NAD+ + H2O <=> 4-Hydroxybenzoate + NADH + H+ (R01293, EC 1.2.1.28). Catalysed by benzaldehyde dehydrogenase (NAD): Y958_29915.
  4-Hydroxybenzoate <=> 3,4-Dihydroxybenzoate. 4-Hydroxybenzoate + Oxygen + NADPH + H+ <=> 3,4-Dihydroxybenzoate + NADP+ + H2O (R01298, EC 1.14.13.2). Catalysed by p-hydroxybenzoate 3-monooxygenase: pobA (Y958_23440).
  2-Polyprenyl-6-methoxyphenol <=> 2-Polyprenyl-6-methoxy-1,4-benzoquinone. 2-Polyprenyl-6-methoxyphenol + Oxygen <=> 2-Polyprenyl-6-methoxy-1,4-benzoquinone + H2O (R08773, EC 1.14.13.-). Catalysed by 2-octaprenyl-6-methoxyphenol hydroxylase: Y958_00370.
  2-Polyprenyl-6-methoxy-1,4-benzoquinone <=> 2-Polyprenyl-3-methyl-6-methoxy-1,4-benzoquinone. 2-Polyprenyl-6-methoxy-1,4-benzoquinone + S-Adenosyl-L-methionine <=> 2-Polyprenyl-3-methyl-6-methoxy-1,4-benzoquinone + S-Adenosyl-L-homocysteine (R08774). Catalysed by demethylmenaquinone methyltransferase / 2-methoxy-6-polyprenyl-1,4-benzoquinol methylase: ubiE.
  2-Polyprenyl-3-methyl-6-methoxy-1,4-benzoquinone <=> 2-Polyprenyl-3-methyl-5-hydroxy-6-methoxy-1,4-benzoquinone. 2-Polyprenyl-3-methyl-6-methoxy-1,4-benzoquinone + Reduced acceptor + Oxygen <=> 2-Polyprenyl-3-methyl-5-hydroxy-6-methoxy-1,4-benzoquinone + Acceptor + H2O (R08775, EC 1.14.13.-). Catalysed by 3-demethoxyubiquinol 3-hydroxylase: Y958_02460.
  Links Ubiquinol and Ubiquinone. 2 Ubiquinol + Oxygen + 4 H+ <=> 2 Ubiquinone + 2 H2O + 4 H+ (R11325, EC 7.1.1.7). Catalysed by cytochrome bd ubiquinol oxidase subunit I: Y958_24325, Y958_28575; cytochrome bd ubiquinol oxidase subunit II: cydB (Y958_24330), cydB (Y958_28580).
  Links Ubiquinol and Ubiquinone. 2 Ubiquinol + Oxygen + 8 H+ <=> 2 Ubiquinone + 2 H2O + 8 H+ (R11335, EC 7.1.1.3). Catalysed by cytochrome o ubiquinol oxidase subunit II: cyoA (Y958_16405), cyoA (Y958_18920); cytochrome o ubiquinol oxidase subunit I: cyoB (Y958_16400), cyoB (Y958_18925).
  meso-2,6-Diaminoheptanedioate <=> UDP-N-acetylmuramoyl-L-alanyl-gamma-D-glutamyl-meso-2,6-diaminopimelate. ATP + UDP-N-acetylmuramoyl-L-alanyl-D-glutamate + meso-2,6-Diaminoheptanedioate <=> ADP + Orthophosphate + UDP-N-acetylmuramoyl-L-alanyl-gamma-D-glutamyl-meso-2,6-diaminopimelate (R02788, EC 6.3.2.13). Catalysed by UDP-N-acetylmuramoyl-L-alanyl-D-glutamate--2,6-diaminopimelate ligase: Y958_09990.
  UDP-N-acetylmuramoyl-L-alanyl-gamma-D-glutamyl-meso-2,6-diaminopimelate <=> UDP-N-acetylmuramoyl-L-alanyl-D-glutamyl-6-carboxy-L-lysyl-D-alanyl-D-alanine. ATP + UDP-N-acetylmuramoyl-L-alanyl-gamma-D-glutamyl-meso-2,6-diaminopimelate + D-Alanyl-D-alanine <=> ADP + Orthophosphate + UDP-N-acetylmuramoyl-L-alanyl-D-glutamyl-6-carboxy-L-lysyl-D-alanyl-D-alanine (R04617, EC 6.3.2.10). Catalysed by UDP-N-acetylmuramoyl-tripeptide--D-alanyl-D-alanine ligase: Y958_09995.
  UDP-N-acetylmuramoyl-L-alanyl-D-glutamyl-6-carboxy-L-lysyl-D-alanyl-D-alanine <=> Undecaprenyl-diphospho-N-acetylmuramoyl-L-alanyl-D-glutamyl-meso-2,6-diaminopimeloyl-D-alanyl-D-alanine. UDP-N-acetylmuramoyl-L-alanyl-D-glutamyl-6-carboxy-L-lysyl-D-alanyl-D-alanine + di-trans,poly-cis-Undecaprenyl phosphate <=> UMP + Undecaprenyl-diphospho-N-acetylmuramoyl-L-alanyl-D-glutamyl-meso-2,6-diaminopimeloyl-D-alanyl-D-alanine (R05630, EC 2.7.8.13). Catalysed by phospho-N-acetylmuramoyl-pentapeptide-transferase: Y958_10000.
  Undecaprenyl-diphospho-N-acetylmuramoyl-L-alanyl-D-glutamyl-meso-2,6-diaminopimeloyl-D-alanyl-D-alanine <=> Undecaprenyl-diphospho-N-acetylmuramoyl-(N-acetylglucosamine)-L-alanyl-D-glutamyl-meso-2,6-diaminopimeloyl-D-alanyl-D-alanine. Undecaprenyl-diphospho-N-acetylmuramoyl-L-alanyl-D-glutamyl-meso-2,6-diaminopimeloyl-D-alanyl-D-alanine + UDP-N-acetyl-alpha-D-glucosamine <=> Undecaprenyl-diphospho-N-acetylmuramoyl-(N-acetylglucosamine)-L-alanyl-D-glutamyl-meso-2,6-diaminopimeloyl-D-alanyl-D-alanine + UDP (R05032, EC 2.4.1.227). Catalysed by UDP-N-acetylglucosamine--N-acetylmuramyl-(pentapeptide) pyrophosphoryl-undecaprenol N-acetylglucosamine transferase: murG (Y958_10015).
  UDP-glucose <=> D-Glucose 1-phosphate. UDP-glucose + H2O <=> UMP + D-Glucose 1-phosphate (R00287, EC 3.6.1.9). Catalysed by nucleoside triphosphate diphosphatase: Y958_07735.
  Sucrose <=> D-Glucose + D-Fructose. Sucrose + H2O <=> D-Fructose + D-Glucose (R00801, EC 3.2.1.20). Catalysed by alpha-glucosidase: Y958_27465, Y958_27470.
  Sucrose <=> D-Fructose. Sucrose + Amylose <=> D-Fructose + Amylose (R01823, EC 2.4.1.4). Catalysed by amylosucrase: Y958_28840.
  UDP-glucose <=> alpha,alpha'-Trehalose 6-phosphate. UDP-glucose + alpha-D-Glucose 6-phosphate <=> UDP + alpha,alpha'-Trehalose 6-phosphate (R02737, EC 2.4.1.15). Catalysed by trehalose 6-phosphate synthase: Y958_25855, Y958_27375.
  alpha,alpha'-Trehalose 6-phosphate <=> alpha,alpha-Trehalose. alpha,alpha'-Trehalose 6-phosphate + H2O <=> alpha,alpha-Trehalose + Orthophosphate (R02778, EC 3.1.3.12). Catalysed by trehalose 6-phosphate phosphatase: otsB (Y958_27370).
  Cellobiose <=> D-Glucose. Cellobiose + H2O <=> 2 D-Glucose (R00306, EC 3.2.1.21). Catalysed by beta-glucosidase: Y958_05200, Y958_05675, Y958_17255, Y958_17260, Y958_17345, Y958_22170, Y958_23595, Y958_24790, Y958_29630, Y958_30005, Y958_30410; beta-glucosidase: Y958_03130, Y958_27030.
  Cellulose <=> Cellodextrin. Cellulose + H2O <=> Cellulose + Cellodextrin (R11307, EC 3.2.1.4). Catalysed by endoglucanase: Y958_07085.
  Cellodextrin <=> Cellobiose. Cellodextrin + (n-2) H2O <=> (n-2) D-Glucose + Cellobiose (R02887, EC 3.2.1.21). Catalysed by beta-glucosidase: Y958_05200, Y958_05675, Y958_17255, Y958_17260, Y958_17345, Y958_22170, Y958_23595, Y958_24790, Y958_29630, Y958_30005, Y958_30410; beta-glucosidase: Y958_03130, Y958_27030.
  Cellodextrin <=> Cellobiose (R11308, EC 3.2.1.4). Catalysed by endoglucanase: Y958_07085.
  beta-D-Glucoside <=> D-Glucose. beta-D-Glucoside + H2O <=> D-Glucose + ROH (R03527, EC 3.2.1.21). Catalysed by beta-glucosidase: Y958_05200, Y958_05675, Y958_17255, Y958_17260, Y958_17345, Y958_22170, Y958_23595, Y958_24790, Y958_29630, Y958_30005, Y958_30410; beta-glucosidase: Y958_03130, Y958_27030.
  D-Glucuronolactone <=> D-Glucarate. D-Glucuronolactone + NAD+ + 2 H2O <=> D-Glucarate + NADH + H+ (R02957, EC 1.2.1.3). Catalysed by aldehyde dehydrogenase (NAD+): Y958_14670, Y958_15025, Y958_23905, Y958_26435, Y958_27190.
  O-Succinyl-L-homoserine <=> L-Homocysteine. O-Succinyl-L-homoserine + Hydrogen sulfide <=> L-Homocysteine + Succinate (R01288, EC 2.5.1.-). Catalysed by O-succinylhomoserine sulfhydrylase: metZ (Y958_00155).
  Indole-3-acetaldehyde <=> Indole-3-acetate. Indole-3-acetaldehyde + NAD+ + H2O <=> Indole-3-acetate + NADH + H+ (R02678, EC 1.2.1.3). Catalysed by aldehyde dehydrogenase (NAD+): Y958_14670, Y958_15025, Y958_23905, Y958_26435, Y958_27190.
  (Indol-3-yl)acetamide <=> Indole-3-acetate. (Indol-3-yl)acetamide + H2O <=> Indole-3-acetate + Ammonia (R03096, EC 3.5.1.4). Catalysed by amidase: Y958_15010.
  3-Indoleacetonitrile <=> Indole-3-acetate. 3-Indoleacetonitrile + 2 H2O <=> Indole-3-acetate + Ammonia (R03093, EC 3.5.5.1). Catalysed by nitrilase: Y958_15290.
  4-Hydroxybenzoyl-CoA <=> 4-Hydroxybenzoate. 4-Hydroxybenzoyl-CoA + H2O <=> 4-Hydroxybenzoate + CoA (R01301, EC 3.1.2.23). Catalysed by 4-hydroxybenzoyl-CoA thioesterase: Y958_15245.
  3-Oxoadipyl-CoA <=> 3-Oxoadipate. Succinyl-CoA + 3-Oxoadipate <=> Succinate + 3-Oxoadipyl-CoA (R02990, EC 2.8.3.6). Catalysed by 3-oxoadipate CoA-transferase, alpha subunit: Y958_27865; 3-oxoadipate CoA-transferase, beta subunit: Y958_27870.
  3,4-Dihydroxyphenylacetaldehyde <=> 3,4-Dihydroxyphenylacetate. 3,4-Dihydroxyphenylacetaldehyde + NAD+ + H2O <=> 3,4-Dihydroxyphenylacetate + NADH + H+ (R03300, EC 1.2.1.39). Catalysed by phenylacetaldehyde dehydrogenase: Y958_15280, Y958_15340, Y958_28995.
  L-Formylkynurenine <=> Formylanthranilate. L-Formylkynurenine + H2O <=> Formylanthranilate + L-Alanine (R03936, EC 3.7.1.3). Catalysed by kynureninase: kynU.
  Formylanthranilate <=> Anthranilate. Formylanthranilate + H2O <=> Formate + Anthranilate (R00988, EC 3.5.1.9). Catalysed by arylformamidase: kynB.
  Anthranilate <=> L-Kynurenine. L-Kynurenine + H2O <=> Anthranilate + L-Alanine (R00987, EC 3.7.1.3). Catalysed by kynureninase: kynU.
  3-Hydroxyanthranilate <=> Cinnavalininate. 2 3-Hydroxyanthranilate + 4 Oxygen <=> Cinnavalininate + 2 Superoxide + 2 Hydrogen peroxide + 2 H+ (R02670, EC 1.11.1.21, 1.11.1.6). Catalysed by catalase: Y958_08625, Y958_10970, Y958_21190, Y958_28895, katE (Y958_29490); catalase-peroxidase: katG.
  Nicotinate D-ribonucleotide <=> Nicotinate. Nicotinate D-ribonucleotide + Diphosphate + ADP + Orthophosphate <=> Nicotinate + 5-Phospho-alpha-D-ribose 1-diphosphate + ATP + H2O + H+ (R01724, EC 6.3.4.21). Catalysed by nicotinate phosphoribosyltransferase: Y958_20495, Y958_26765.
  Nicotinate <=> Nicotinamide. Nicotinamide + H2O <=> Nicotinate + Ammonia (R01268, EC 3.5.1.19). Catalysed by nicotinamidase/pyrazinamidase: Y958_16690.
  Nicotinate D-ribonucleotide <=> Deamino-NAD+. Deamino-NAD+ + H2O <=> AMP + Nicotinate D-ribonucleotide (R03004, EC 3.6.1.22, 3.6.1.9). Catalysed by NAD+ diphosphatase: Y958_01825; nucleoside triphosphate diphosphatase: Y958_07735.
  Nicotinate D-ribonucleotide <=> Nicotinate D-ribonucleoside. Nicotinate D-ribonucleotide + H2O <=> Nicotinate D-ribonucleoside + Orthophosphate (R03346, EC 3.1.3.5). Catalysed by 5'/3'-nucleotidase: Y958_08875, Y958_17595.
  NAD+ <=> NADP+. ATP + NAD+ <=> ADP + NADP+ (R00104, EC 2.7.1.23). Catalysed by NAD+ kinase: Y958_04265.
  NAD+ <=> NADP+. NADPH + NAD+ + H+ <=> NADP+ + NADH + H+ (R13176, EC 7.1.1.1). Catalysed by proton-translocating NAD(P)+ transhydrogenase subunit alpha: Y958_09350, Y958_09355; proton-translocating NAD(P)+ transhydrogenase subunit beta: Y958_09360.
  dGDP <=> dGTP. dGTP + Pyruvate <=> dGDP + Phosphoenolpyruvate (R01858, EC 2.7.1.40). Catalysed by pyruvate kinase: pyk.
  dGDP <=> dGMP. ATP + dGMP <=> ADP + dGDP (R02090, EC 2.7.4.8). Catalysed by guanylate kinase: Y958_16755.
  dCDP <=> dCMP. ATP + dCMP <=> ADP + dCDP (R01665, EC 2.7.4.25). Catalysed by CMP/dCMP kinase: Y958_12565.
  4-Methyl-2-oxopentanoate <=> L-Leucine. L-Leucine + H2O + NAD+ <=> 4-Methyl-2-oxopentanoate + Ammonia + NADH + H+ (R01088, EC 1.4.1.9). Catalysed by leucine dehydrogenase: Y958_04215.
  Links Enzyme N6-(lipoyl)lysine + 4-Methyl-2-oxopentanoate and [Dihydrolipoyllysine-residue (2-methylpropanoyl)transferase] S-(3-methylbutanoyl)dihydrolipoyllysine. 4-Methyl-2-oxopentanoate + Enzyme N6-(lipoyl)lysine <=> [Dihydrolipoyllysine-residue (2-methylpropanoyl)transferase] S-(3-methylbutanoyl)dihydrolipoyllysine + CO2 (R01702, EC 1.2.4.4). Catalysed by 2-oxoisovalerate dehydrogenase E1 component subunit alpha: Y958_27320; 2-oxoisovalerate dehydrogenase E1 component subunit beta: Y958_27315.
  L-Alanine <=> Pyruvate. L-Alanine + NAD+ + H2O <=> Pyruvate + Ammonia + NADH + H+ (R00396, EC 1.4.1.1). Catalysed by alanine dehydrogenase: ald (Y958_17155).
  L-Alanine <=> D-Alanine (R00401, EC 5.1.1.1). Catalysed by alanine racemase: alr (Y958_16995).
